A KEGG organism pathway
Organism: Blochmannia endosymbiont of Polyrhachis (Hedomyrma) turneri 675 (Prokaryotes > Bacteria > Enterobacteria > Blochmanniella)
Genes are placed on KEGG's reference pathway by orthology. The organism may not use every step.

Reactions
1-Acyl-sn-glycerol 3-phosphate => Phosphatidate. Phosphatidate + CoA <=> 1-Acyl-sn-glycerol 3-phosphate + Acyl-CoA (R02241, EC 2.3.1.51). Catalysed by 1-acyl-sn-glycerol-3-phosphate acyltransferase: plsC (BTURN675_062).
Acyl phosphate + sn-Glycerol 3-phosphate => 1-Acyl-sn-glycerol 3-phosphate. Acyl phosphate + sn-Glycerol 3-phosphate <=> 1-Acyl-sn-glycerol 3-phosphate + Orthophosphate (R12241, EC 2.3.1.275). Catalysed by acyl phosphate:glycerol-3-phosphate acyltransferase: plsY (BTURN675_057).
Acyl-[acyl-carrier protein] => Acyl phosphate. Acyl-[acyl-carrier protein] + Orthophosphate <=> Acyl phosphate + Acyl-carrier protein (R12240, EC 2.3.1.274). Catalysed by phosphate acyltransferase: plsX (BTURN675_396).

Name of this pathway: Glycerolipid metabolism - Blochmannia endosymbiont of Polyrhachis (Hedomyrma) turneri 675
KEGG pathway bed00561
Class: Metabolism > Lipid metabolism
